# Glycine, serine and threonine metabolism - Wolbachia endosymbiont of Drosophila pseudotakahashii
KEGG pathway wev00260
Organism: Wolbachia endosymbiont of Drosophila pseudotakahashii (Prokaryotes > Bacteria > Alphaproteobacteria > Wolbachia)
Genes are placed on KEGG's reference pathway by orthology. The organism may not use every step.
Class: Metabolism > Amino acid metabolism

[Reactions]
* L-Aspartate => 4-Phospho-L-aspartate. ATP + L-Aspartate <=> ADP + 4-Phospho-L-aspartate (R00480, EC 2.7.2.4). Catalysed by aspartate kinase: ONI09_00870.
* 4-Phospho-L-aspartate => L-Aspartate 4-semialdehyde. L-Aspartate 4-semialdehyde + Orthophosphate + NADP+ <=> 4-Phospho-L-aspartate + NADPH + H+ (R02291, EC 1.2.1.11). Catalysed by aspartate-semialdehyde dehydrogenase: ONI09_00420.
* Glycine <=> L-Serine. 5,10-Methylenetetrahydrofolate + Glycine + H2O <=> Tetrahydrofolate + L-Serine (R00945, EC 2.1.2.1). Catalysed by glycine hydroxymethyltransferase: ONI09_01165.
* Dihydrolipoylprotein => Lipoylprotein. Dihydrolipoylprotein + NAD+ <=> Lipoylprotein + NADH + H+ (R03815, EC 1.8.1.4). Catalysed by dihydrolipoyl dehydrogenase: lpdA (ONI09_04535), lpdA (ONI09_02470).
* L-Threonine <=> Glycine. L-Threonine <=> Glycine + Acetaldehyde (R00751, EC 4.1.2.48). Catalysed by threonine aldolase: ONI09_03520, ONI09_03525.
* Glycine => 5-Aminolevulinate. Succinyl-CoA + Glycine <=> 5-Aminolevulinate + CoA + CO2 (R00830, EC 2.3.1.37). Catalysed by 5-aminolevulinate synthase: hemA (ONI09_06575).
* Glycine <=> L-Allothreonine. L-Allothreonine <=> Glycine + Acetaldehyde (R06171, EC 4.1.2.48). Catalysed by threonine aldolase: ONI09_03520, ONI09_03525.
* L-Serine => Phosphatidylserine. CDP-diacylglycerol + L-Serine <=> CMP + Phosphatidylserine (R01800, EC 2.7.8.8). Catalysed by CDP-diacylglycerol---serine O-phosphatidyltransferase: ONI09_01225.
* 2-Phospho-D-glycerate <=> 3-Phospho-D-glycerate (R01518, EC 5.4.2.12). Catalysed by 2,3-bisphosphoglycerate-independent phosphoglycerate mutase: gpmI (ONI09_01660).
